Cell wall biosynthesis in Staphylococcus aureus subsp aureus CIG1165
Subsystem of AGORA2 Staphylococcus aureus subsp aureus CIG1165, a genome-scale metabolic model of Staphylococcus aureus subsp aureus CIG1165, version 2.01. It holds 74 reactions and 32 genes.

- N-Acetyl-beta-D-mannosaminyl-1,4-N-acetyl-D- glucosaminyldiphosphoundecaprenol + 45 CDPglycerol <=> 45 CMP + 45 H+ + Prenol-45n teichoic acid in the cytosol. CDP-glycerol polyglycerophosphate glycerophosphotransferase, encoded by DH41_RS09905 and unknown gene. MetaNetX MNXR28650.
- 45 D-alanine + 45 ATP + Prenol-45n teichoic acid => 45 AMP + 45 H2O + 45 Diphosphate + Prenol-45n teichoic acid-alanine substituted in the cytosol. D-alanine-polyphosphoribitol ligase, encoded by DH41_RS11295 and DH41_RS11290 and DH41_RS11285 and DH41_RS11280. MetaNetX MNXR28649.
- Peptidoglycan polymer (n-1 subunits) + Prenol-45n teichoic acid-alanine substituted <=> glycerol teichoic acid (n=45), linked, D-ala substituted + Undecaprenyl phosphate in the cytosol. Teichoic acid D-alanine substituted export, encoded by (DH41_RS16585 or DH41_RS09895) and (DH41_RS09900 or DH41_RS16580). MetaNetX MNXR28654.
- UDP-N-acetyl-alpha-D-glucosamine(2-) + Undecaprenyl phosphate => UMP + Undecaprenyl diphospho N-acetyl-glucosamine in the cytosol. UDP-N-acetylglucosamine:undecaprenylphosphate N-acetylglucosamine -1-phosphate transferase (EC 2.7.8.33), encoded by DH41_RS10420. MetaNetX MNXR81467.
- H2O + 30 UDP-N-acetyl-D-galactosamine(2-) + 30 UDPglucose <=> minor teichoic acid (acetylgalactosamine glucose phosphate, n=30) + 30 UDP + 30 UMP in the cytosol. Minor teichoic acid synthesis (n=30), no gene assigned. MetaNetX MNXR84311.
- 45 UDP-N-acetyl-D-galactosamine(2-) + 45 UDP-D-glucuronate <=> 45 H+ + teichuronic acid (GlcA + GalNac, 45 repeating unit) + 45 UDP + 45 UMP in the cytosol. teichuronic acid n=45 unlinked GalNAc-GlcA repeated, encoded by unknown genes and DH41_RS07725 and unknown genes. MetaNetX MNXR67395.
- UDP-N-acetylmuramoyl-L-alanyl-gamma-D-glutamyl-L-lysyl-D-alanyl-D-alanine + Undecaprenyl phosphate => Undecaprenyl-diphospho-N-acetylmuramoyl-L-alanyl-gamma-D-glutamyl-L-lysyl-D-alanyl-D-alanine + UMP in the cytosol. phospho-N-acetylmuramoyl-pentapeptide-transferase (gamma-glutamate) (EC 2.7.8.13), encoded by DH41_RS12540. MetaNetX MNXR55822.
- Undecaprenyl-diphospho-N-acetylmuramoyl-L-alanyl-gamma-D-glutamyl-L-lysyl-D-alanyl-D-alanine + UDP-N-acetyl-alpha-D-glucosamine(2-) => H+ + Undecaprenyl-diphospho-N-acetylmuramoyl-(N-acetylglucosamine)-L-alanyl-gamma-D-glutamyl-L-lysyl-D-alanyl-D-alanine + UDP in the cytosol. UDP-N-acetylglucosamine-N-acetylmuramyl-(pentapeptide)pyrophosphoryl-undecaprenol N-acetylglucosamine transferase (EC 2.4.1.227), encoded by DH41_RS13695. MetaNetX MNXR55984.
- ATP + Ammonium + Undecaprenyl-diphospho-N-acetylmuramoyl-(N-acetylglucosamine)-L-alanyl-gamma-D-glutamyl-L-lysyl-D-alanyl-D-alanine => ADP + H+ + phosphate + Undecaprenyl-diphospho-N-acetylmuramoyl-(N-acetylglucosamine)-L-alanyl-D-isoglutaminyl-L-lysyl-D-alanyl-D-alanine in the cytosol. glutamine synthetase (uaaGgla) (EC 6.3.1.2), encoded by DH41_RS13165. MetaNetX MNXR83020.
- Undecaprenyl phosphate + UDP-N-acetylmuramoyl-L-alanyl-D-glutamyl-meso-2,6-diaminopimeloyl-D-alanyl-D-alanine => Undecaprenyl-diphospho-N-acetylmuramoyl-L-alanyl-D-glutamyl-meso-2,6-diaminopimeloyl-D-alanyl-D-alanine + UMP in the cytosol. phospho-N-acetylmuramoyl-pentapeptide-transferase (meso-2,6-diaminopimelate) (EC 2.7.8.13), encoded by DH41_RS12540. MetaNetX MNXR4101.
- UDP-N-acetyl-alpha-D-glucosamine(2-) + Undecaprenyl-diphospho-N-acetylmuramoyl-L-alanyl-D-glutamyl-meso-2,6-diaminopimeloyl-D-alanyl-D-alanine => H+ + Undecaprenyl-diphospho-N-acetylmuramoyl-(N-acetylglucosamine)-L-ala-D-glu-meso-2,6-diaminopimeloyl-D-ala-D-ala + UDP in the cytosol. UDP-N-acetylglucosamine-N-acetylmuramyl-(pentapeptide)pyrophosphoryl-undecaprenol N-acetylglucosamine transferase (EC 2.4.1.227), encoded by DH41_RS13695. MetaNetX MNXR55985.
- ATP + Ammonium + Undecaprenyl-diphospho-N-acetylmuramoyl-(N-acetylglucosamine)-L-ala-D-glu-meso-2,6-diaminopimeloyl-D-ala-D-ala => ADP + H+ + phosphate + Undecaprenyl-diphospho-N-acetylmuramoyl-(N-acetylglucosamine)-L-alanyl-D-glutaminyl-meso-2,6-diaminopimeloyl-D-alanyl-D-alanine in the cytosol. glutamine synthetase (uaagmda) (EC 6.3.1.2), encoded by DH41_RS13165. MetaNetX MNXR83021.
- Peptidoglycan polymer (n-1 subunits) + H+ + Undecaprenyl-diphospho-N-acetylmuramoyl-(N-acetylglucosamine)-L-ala-D-glu-meso-2,6-diaminopimeloyl-D-ala-D-ala => Peptidoglycan polymer (n subunits) + CO2 + Undecaprenyl diphosphate in the cytosol. Peptidoglycan subunit synthesis, encoded by DH41_RS15525 or DH41_RS13855. MetaNetX MNXR67415.
- H2O + Undecaprenyl diphosphate => H+ + phosphate + Undecaprenyl phosphate in the cytosol. undecaprenyl-diphosphatase (EC 3.6.1.27), encoded by DH41_RS10115. MetaNetX MNXR55989.
- Peptidoglycan polymer (n-1 subunits) + Prenol-45n teichoic acid-glucose substituted <=> glycerol teichoic acid (n=45), linked, glucose substituted + Undecaprenyl phosphate in the cytosol. Teichoic acid glucose substituted export, encoded by (DH41_RS16585 or DH41_RS09895) and (DH41_RS16580 or DH41_RS09900). MetaNetX MNXR28653.
- Peptidoglycan polymer (n-1 subunits) + Prenol-45n teichoic acid <=> glycerol teichoic acid (n=45), linked, unsubstituted + Undecaprenyl phosphate in the cytosol. Teichoic acid unsubstituted export, encoded by (DH41_RS16580 or DH41_RS09900) and (DH41_RS09895 or DH41_RS16585). MetaNetX MNXR28652.
- Prenol-45n teichoic acid + 45 UDPglucose <=> 45 H+ + Prenol-45n teichoic acid-glucose substituted + 45 UDP in the cytosol. Polyglycerol-phosphate alpha-glucosyltransferase, encoded by DH41_RS09545 or DH41_RS18610 or DH41_RS09550. MetaNetX MNXR80491.
- Acetyl-CoA + D-Glucosamine 1-phosphate => N-Acetyl-D-glucosamine 1-phosphate + CoA + H+ in the cytosol. glucosamine-1-phosphate N-acetyltransferase (EC 2.3.1.157), encoded by 931434.3.2409_5_4.peg. MetaNetX MNXR2417.
- ATP + Ammonium + Undecaprenyl-diphospho-N-acetylmuramoyl-(N-acetylglucosamine)-L-alanyl-D-glutamyl-L-lysyl-D-alanyl-D-alanine => ADP + H+ + phosphate + Undecaprenyl-diphospho-N-acetylmuramoyl-(N-acetylglucosamine)-L-alanyl-D-glutaminyl-L-lysyl-D-alanyl-D-alanine in the cytosol. glutamine synthetase (uaaAgld) (EC 6.3.1.2), encoded by DH41_RS13165. MetaNetX MNXR83019.
- Glycerol 3-phosphate + fa6coa,Iso-C16:0 CoA Isohexadecanoyl-CoA <=> 1-hexadecanoyl-sn-glycerol 3-phosphate + CoA in the cytosol. Hexadecanoyl(palmitoyl)-glycerol-3-phosphate O-acyltransferase, encoded by DH41_RS13380 and DH41_RS12770. MetaNetX MNXR80496.
- 1,2-Diisoheptadecanoyl-sn-glycerol + UDPglucose <=> H+ + Monoglucosyl-1,2 diisoheptadecanoylglycerol + UDP in the cytosol. isoheptadecanoyl-UDP-glucosyltransferase (monoglucosyl), encoded by DH41_RS11685. MetaNetX MNXR80528.
- Monoglucosyl-1,2 diisoheptadecanoylglycerol + UDPglucose <=> Diglucosyl-1,2 diisoheptadecanoylglycerol + H+ + UDP in the cytosol. isoheptadecanoyl-UDP-glucosyltransferase (diglucosyl), encoded by DH41_RS11685. MetaNetX MNXR80519.
- 24 CDPglycerol + Diglucosyl-1,2 diisoheptadecanoylglycerol <=> 24 CMP + 24 H+ + Isoheptadecanoyllipoteichoic acid (n=24), linked, unsubstituted in the cytosol. isoheptadecanoyl-lipoteichoic acid synthesis (n=24), linked, unsubstituted (EC 2.7.8.12), no gene assigned. MetaNetX MNXR28749.
- Isoheptadecanoyllipoteichoic acid (n=24), linked, unsubstituted + 24 UDPglucose <=> 24 H+ + Isoheptadecanoyllipoteichoic acid (n=24), linked, glucose substituted + 24 UDP in the cytosol. Isoheptadecanoyl-lipoteichoic acid synthesis n=24 linked glucose substituted, encoded by DH41_RS09550 or DH41_RS18610 or DH41_RS09545. MetaNetX MNXR80537.
- 24 D-alanine + 24 ATP + Isoheptadecanoyllipoteichoic acid (n=24), linked, unsubstituted => 24 AMP + 24 H2O + Isoheptadecanoyllipoteichoic acid (n=24), linked, D-alanine substituted + 24 Diphosphate in the cytosol. Isoheptadecanoyl-lipoteichoic acid synthesis n=24 unlinked D-alanine substituted, encoded by DH41_RS11295. MetaNetX MNXR28776.
- Isoheptadecanoyllipoteichoic acid (n=24), linked, unsubstituted + 24 UDP-N-acetyl-alpha-D-glucosamine(2-) <=> 24 H+ + Isoheptadecanoyllipoteichoic acid (n=24), linked, N-acetyl-D-glucosamine + 24 UDP in the cytosol. isoheptadecanoyl-lipoteichoic acid synthesis (n=24), linked, N-acetylglucosamine substituted (EC 2.7.8.-), encoded by DH41_RS10420. MetaNetX MNXR67457.
- 1,2-Diisopentadecanoyl-sn-glycerol + UDPglucose <=> H+ + Monoglucosyl-1,2 diisopentadecanoylglycerol + UDP in the cytosol. isopentadecanoyl-UDP-glucosyltransferase (monoglucosyl), encoded by DH41_RS11685. MetaNetX MNXR80531.
- Monoglucosyl-1,2 diisopentadecanoylglycerol + UDPglucose <=> Diglucosyl-1,2 diisopentadecanoylglycerol + H+ + UDP in the cytosol. isopentadecanoyl-UDP-glucosyltransferase (diglucosyl), encoded by DH41_RS11685. MetaNetX MNXR80522.
- 1,2-Diisotetradecanoyl-sn-glycerol + UDPglucose <=> H+ + Monoglucosyl-1,2 diisotetradecanoylglycerol + UDP in the cytosol. isotetradecanoyl-UDP-glucosyltransferase (monoglucosyl), encoded by DH41_RS11685. MetaNetX MNXR80530.
- Monoglucosyl-1,2 diisotetradecanoylglycerol + UDPglucose <=> Diglucosyl-1,2 diisotetradecanoylglycerol + H+ + UDP in the cytosol. isotetradecanoyl-UDP-glucosyltransferase (diglucosyl), encoded by DH41_RS11685. MetaNetX MNXR80521.
- 1,2-Diisohexadecanoyl-sn-glycerol + UDPglucose <=> H+ + Monoglucosyl-1,2 diisohexadecanoylglycerol + UDP in the cytosol. isohexadecanoyl-UDP-glucosyltransferase (monoglucosyl), encoded by DH41_RS11685. MetaNetX MNXR80533.
- Monoglucosyl-1,2 diisohexadecanoylglycerol + UDPglucose <=> Diglucosyl-1,2 diisohexadecanoylglycerol + H+ + UDP in the cytosol. isohexadecanoyl-UDP-glucosyltransferase (diglucosyl), encoded by DH41_RS11685. MetaNetX MNXR80524.
- 1,2-Diacyl-sn-glycerol (ditetradecanoyl, n-C14:0) + UDPglucose <=> H+ + Monoglucosyl-1,2 dimyristoylglycerol + UDP in the cytosol. Myristoyl-UDP-glucosyltransferase monoglucosyl, encoded by DH41_RS11685. MetaNetX MNXR80526.
- Monoglucosyl-1,2 dimyristoylglycerol + UDPglucose <=> Diglucosyl-1,2 dimyristoylglycerol + H+ + UDP in the cytosol. Myristoyl-UDP-glucosyltransferase diglucosyl, encoded by DH41_RS11685. MetaNetX MNXR80517.
- D-Glucosamine 1-phosphate <=> D-Glucosamine 6-phosphate in the cytosol. phosphoglucosamine mutase (EC 5.4.2.10), encoded by 931434.3.2626_3.peg or 931434.3.319_3.peg. MetaNetX MNXR4183.
- 1,2-Diacyl-sn-glycerol (dihexadecanoyl, n-C16:0) + UDPglucose <=> H+ + Monoglucosyl-1,2 dipalmitoylglycerol + UDP in the cytosol. Palmitoyl-UDP-glucosyltransferase monoglucosyl, encoded by DH41_RS11685. MetaNetX MNXR80525.
- Monoglucosyl-1,2 dipalmitoylglycerol + UDPglucose <=> Diglucosyl-1,2 dipalmitoylglycerol + H+ + UDP in the cytosol. Palmitoyl-UDP-glucosyltransferase diglucosyl, encoded by DH41_RS11685. MetaNetX MNXR80516.
- Glycerol 3-phosphate + Stearoyl-CoA (n-C18:0CoA) => 1-octadecanoyl-sn-glycerol 3-phosphate + CoA in the cytosol. Stearoyl-glycerol-3-phosphate O-acyltransferase, encoded by DH41_RS12770 and DH41_RS13380. MetaNetX MNXR92341.
- 1,2-Diacyl-sn-glycerol (dioctadecanoyl, n-C18:0) + UDPglucose => H+ + Monoglucosyl-1,2 distearoylglycerol + UDP in the cytosol. Stearoyl-UDP-glucosyltransferase monoglucosyl, encoded by DH41_RS11685. MetaNetX MNXR94335.
- Monoglucosyl-1,2 distearoylglycerol + UDPglucose => Diglucosyl-1,2 distearoylglycerol + H+ + UDP in the cytosol. Stearoyl-UDP-glucosyltransferase diglucosyl, encoded by DH41_RS11685. MetaNetX MNXR80518.
- 24 CDPglycerol + Diglucosyl-1,2 distearoylglycerol <=> 24 CMP + 24 H+ + Stearoyllipoteichoic acid (n=24), linked, unsubstituted in the cytosol. stearoyl-lipoteichoic acid synthesis (n=24), linked, unsubstituted (EC 2.7.8.12), no gene assigned. MetaNetX MNXR28748.
- Stearoyllipoteichoic acid (n=24), linked, unsubstituted + 24 UDPglucose <=> 24 H+ + Stearoyllipoteichoic acid (n=24), linked, glucose substituted + 24 UDP in the cytosol. Stearoyl-lipoteichoic acsd synthesis n=24 linked glucose substituted, encoded by DH41_RS09545 or DH41_RS18610 or DH41_RS09550. MetaNetX MNXR80536.
- 24 D-alanine + 24 ATP + Stearoyllipoteichoic acid (n=24), linked, unsubstituted => 24 AMP + 24 H2O + 24 Diphosphate + Stearoyllipoteichoic acid (n=24), linked, D-alanine substituted in the cytosol. Stearoyl-lipoteichoic acid synthesis n=24 unlinked D-alanine substituted, encoded by DH41_RS11295. MetaNetX MNXR28775.
- Stearoyllipoteichoic acid (n=24), linked, unsubstituted + 24 UDP-N-acetyl-alpha-D-glucosamine(2-) <=> 24 H+ + Stearoyllipoteichoic acid (n=24), linked, N-acetyl-D-glucosamine + 24 UDP in the cytosol. stearoyl-lipoteichoic acid synthesis (n=24), linked, N-acetylglucosamine substituted (EC 2.7.8.-), encoded by DH41_RS10420. MetaNetX MNXR67456.
- Glycerol 3-phosphate + Tetradecanoyl-CoA (n-C14:0CoA) <=> 1-tetradecanoyl-sn-glycerol 3-phosphate + CoA in the cytosol. Tetradecanoyl-CoA(myristoyl)-glycerol-3-phosphate O-acyltransferase, encoded by DH41_RS12770 and DH41_RS13380. MetaNetX MNXR28660.
- 24 CDPglycerol + Diglucosyl-1,2 dianteisoheptadecanoylglycerol <=> Anteisoheptadecanoyllipoteichoic acid (n=24), linked, unsubstituted + 24 CMP + 24 H+ in the cytosol. anteisoheptadecanoyl-lipoteichoic acid synthesis (n=24), linked, unsubstituted (EC 2.7.8.12), no gene assigned. MetaNetX MNXR28750.
- Anteisoheptadecanoyllipoteichoic acid (n=24), linked, unsubstituted + 24 UDPglucose <=> Anteisoheptadecanoyllipoteichoic acid (n=24), linked, glucose substituted + 24 H+ + 24 UDP in the cytosol. Anteisoheptadecanoyl-lipoteichoic acid synthesis n=24 linked glucose substituted, encoded by DH41_RS18610 or DH41_RS09550 or DH41_RS09545. MetaNetX MNXR80538.
- Anteisoheptadecanoyllipoteichoic acid (n=24), linked, unsubstituted + 24 D-alanine + 24 ATP => Anteisoheptadecanoyllipoteichoic acid (n=24), linked, D-alanine substituted + 24 AMP + 24 H2O + 24 Diphosphate in the cytosol. Anteisoheptadecanoyl-lipoteichoic acid synthesis n=24 unlinked D-alanine substituted, encoded by DH41_RS11295. MetaNetX MNXR28777.
- Anteisoheptadecanoyllipoteichoic acid (n=24), linked, unsubstituted + 24 UDP-N-acetyl-alpha-D-glucosamine(2-) <=> Anteisoheptadecanoyllipoteichoic acid (n=24), linked, N-acetyl-D-glucosamine + 24 H+ + 24 UDP in the cytosol. anteisoheptadecanoyl-lipoteichoic acid synthesis (n=24), linked, N-acetylglucosamine substituted (EC 2.7.8.-), encoded by DH41_RS10420. MetaNetX MNXR67458.
- Myristoyllipoteichoic acid (n=24), linked, unsubstituted + 24 UDPglucose <=> 24 H+ + Myristoyllipoteichoic acid (n=24), linked, glucose substituted + 24 UDP in the cytosol. Myristoyl-lipoteichoic acid synthesis n=24 linked glucose substituted, encoded by DH41_RS09545 or DH41_RS09550 or DH41_RS18610. MetaNetX MNXR80535.
- Palmitoyllipoteichoic acid (n=24), linked, unsubstituted + 24 UDPglucose <=> 24 H+ + Palmitoyllipoteichoic acid (n=24), linked, glucose substituted + 24 UDP in the cytosol. Palmitoyl-lipoteichoic acid synthesis n=24 linked glucose substituted, encoded by DH41_RS18610 or DH41_RS09550 or DH41_RS09545. MetaNetX MNXR80534.
- Anteisopentadecanoyllipoteichoic acid (n=24), linked, unsubstituted + 24 UDPglucose <=> Anteisopentadecanoyllipoteichoic acid (n=24), linked, glucose substituted + 24 H+ + 24 UDP in the cytosol. Anteisopentadecanoyl-lipoteichoic acid synthesis n=24 linked glucose substituted, encoded by DH41_RS09545 or DH41_RS09550 or DH41_RS18610. MetaNetX MNXR80541.
- Isotetradecanoyllipoteichoic acid (n=24), linked, unsubstituted + 24 UDPglucose <=> 24 H+ + Isotetradecanoyllipoteichoic acid (n=24), linked, glucose substituted + 24 UDP in the cytosol. Isotetradecanoyl-lipoteichoic acid synthesis n=24 linked glucose substituted, encoded by DH41_RS09545 or DH41_RS18610 or DH41_RS09550. MetaNetX MNXR80539.
- Isopentadecanoyllipoteichoic acid (n=24), linked, unsubstituted + 24 UDPglucose <=> 24 H+ + Isopentadecanoyllipoteichoic acid (n=24), linked, glucose substituted + 24 UDP in the cytosol. Isopentadecanoyl-lipoteichoic acid synthesis n=24 linked glucose substituted, encoded by DH41_RS09545 or DH41_RS09550 or DH41_RS18610. MetaNetX MNXR80540.
- Isohexadecanoyllipoteichoic acid (n=24), linked, unsubstituted + 24 UDPglucose <=> 24 H+ + Isohexadecanoyllipoteichoic acid (n=24), linked, glucose substituted + 24 UDP in the cytosol. Isohexadecanoyl-lipoteichoic acid synthesis n=24 linked glucose substituted, encoded by DH41_RS09545 or DH41_RS18610 or DH41_RS09550. MetaNetX MNXR80542.
- 24 D-alanine + 24 ATP + Myristoyllipoteichoic acid (n=24), linked, unsubstituted => 24 AMP + 24 H2O + Myristoyllipoteichoic acid (n=24), linked, D-alanine substituted + 24 Diphosphate in the cytosol. Myristoyl-lipoteichoic acid synthesis n=24 unlinked D-alanine substituted, encoded by DH41_RS11295. MetaNetX MNXR94336.
- 24 D-alanine + 24 ATP + Palmitoyllipoteichoic acid (n=24), linked, unsubstituted => 24 AMP + 24 H2O + Palmitoyllipoteichoic acid (n=24), linked, D-alanine substituted + 24 Diphosphate in the cytosol. Palmitoyl-lipoteichoic acid synthesis n=24 unlinked D-alanine substituted, encoded by DH41_RS11295. MetaNetX MNXR28773.
- Anteisopentadecanoyllipoteichoic acid (n=24), linked, unsubstituted + 24 D-alanine + 24 ATP => Anteisopentadecanoyllipoteichoic acid (n=24), linked, D-alanine substituted + 24 AMP + 24 H2O + 24 Diphosphate in the cytosol. Anteisopentadecanoyl-lipoteichoic acid synthesis n=24 unlinked D-alanine substituted, encoded by DH41_RS11295. MetaNetX MNXR80543.
- 24 D-alanine + 24 ATP + Isotetradecanoyllipoteichoic acid (n=24), linked, unsubstituted => 24 AMP + 24 H2O + Isotetradecanoyllipoteichoic acid (n=24), linked, D-alanine substituted + 24 Diphosphate in the cytosol. Isotetradecanoyl-lipoteichoic acid synthesis n=24 unlinked D-alanine substituted, encoded by DH41_RS11295. MetaNetX MNXR28778.
- 24 D-alanine + 24 ATP + Isopentadecanoyllipoteichoic acid (n=24), linked, unsubstituted => 24 AMP + 24 H2O + Isopentadecanoyllipoteichoic acid (n=24), linked, D-alanine substituted + 24 Diphosphate in the cytosol. Isopentadecanoyl-lipoteichoic acid synthesis n=24 unlinked D-alanine substituted, encoded by DH41_RS11295. MetaNetX MNXR28779.
- 24 D-alanine + 24 ATP + Isohexadecanoyllipoteichoic acid (n=24), linked, unsubstituted => 24 AMP + 24 H2O + Isohexadecanoyllipoteichoic acid (n=24), linked, D-alanine substituted + 24 Diphosphate in the cytosol. Isohexadecanoyl-lipoteichoic acid synthesis n=24 unlinked D-alanine substituted, encoded by DH41_RS11295. MetaNetX MNXR28781.
- Myristoyllipoteichoic acid (n=24), linked, unsubstituted + 24 UDP-N-acetyl-alpha-D-glucosamine(2-) <=> 24 H+ + Myristoyllipoteichoic acid (n=24), linked, N-acetyl-D-glucosamine + 24 UDP in the cytosol. myristoyl-lipoteichoic acid synthesis (n=24), linked, N-acetylglucosamine substituted (EC 2.7.8.-), encoded by DH41_RS10420. MetaNetX MNXR67455.
- Palmitoyllipoteichoic acid (n=24), linked, unsubstituted + 24 UDP-N-acetyl-alpha-D-glucosamine(2-) <=> 24 H+ + Palmitoyllipoteichoic acid (n=24), linked, N-acetyl-D-glucosamine + 24 UDP in the cytosol. palmitoyl-lipoteichoic acid synthesis (n=24), linked, N-acetylglucosamine substituted (EC 2.7.8.-), encoded by DH41_RS10420. MetaNetX MNXR67454.
- Anteisopentadecanoyllipoteichoic acid (n=24), linked, unsubstituted + 24 UDP-N-acetyl-alpha-D-glucosamine(2-) <=> Anteisopentadecanoyllipoteichoic acid (n=24), linked, N-acetyl-D-glucosamine + 24 H+ + 24 UDP in the cytosol. anteisopentadecanoyl-lipoteichoic acid synthesis (n=24), linked, N-acetylglucosamine substituted (EC 2.7.8.-), encoded by DH41_RS10420. MetaNetX MNXR67461.
- Isotetradecanoyllipoteichoic acid (n=24), linked, unsubstituted + 24 UDP-N-acetyl-alpha-D-glucosamine(2-) <=> 24 H+ + Isotetradecanoyllipoteichoic acid (n=24), linked, N-acetyl-D-glucosamine + 24 UDP in the cytosol. isotetradecanoyl-lipoteichoic acid synthesis (n=24), linked, N-acetylglucosamine substituted (EC 2.7.8.-), encoded by DH41_RS10420. MetaNetX MNXR67459.
- Isopentadecanoyllipoteichoic acid (n=24), linked, unsubstituted + 24 UDP-N-acetyl-alpha-D-glucosamine(2-) <=> 24 H+ + Isopentadecanoyllipoteichoic acid (n=24), linked, N-acetyl-D-glucosamine + 24 UDP in the cytosol. isopentadecanoyl-lipoteichoic acid synthesis (n=24), linked, N-acetylglucosamine substituted (EC 2.7.8.-), encoded by DH41_RS10420. MetaNetX MNXR67460.
- Isohexadecanoyllipoteichoic acid (n=24), linked, unsubstituted + 24 UDP-N-acetyl-alpha-D-glucosamine(2-) <=> 24 H+ + Isohexadecanoyllipoteichoic acid (n=24), linked, N-acetyl-D-glucosamine + 24 UDP in the cytosol. isohexadecanoyl-lipoteichoic acid synthesis (n=24), linked, N-acetylglucosamine substituted (EC 2.7.8.-), encoded by DH41_RS10420. MetaNetX MNXR67462.
- H+ + NADPH + UDP-N-acetyl-3-O-(1-carboxyvinyl)-D-glucosamine => NADP+ + UDP-N-acetylmuramate in the cytosol. UDP-N-acetylenolpyruvoylglucosamine reductase (EC 1.1.1.158), encoded by DH41_RS10375. MetaNetX MNXR55988.
- L-alanine + ATP + UDP-N-acetylmuramate => ADP + H+ + phosphate + UDP-N-acetylmuramoyl-L-alanine in the cytosol. UDP-N-acetylmuramoyl-L-alanine synthetase (EC 6.3.2.8), encoded by DH41_RS15575. MetaNetX MNXR55986.
- ATP + D-Glutamate + UDP-N-acetylmuramoyl-L-alanine => ADP + H+ + phosphate + UDP-N-acetylmuramoyl-L-alanyl-D-glutamate in the cytosol. UDP-N-acetylmuramoyl-L-alanyl-D-glutamate synthetase (EC 6.3.2.9), encoded by DH41_RS12545. MetaNetX MNXR5205.
- meso-2,6-Diaminoheptanedioate + ATP + UDP-N-acetylmuramoyl-L-alanyl-D-glutamate => ADP + H+ + phosphate + UDP-N-acetylmuramoyl-L-alanyl-D-gamma-glutamyl-meso-2,6-diaminopimelate in the cytosol. UDP-N-acetylmuramoyl-L-alanyl-D-glutamyl-meso-2,6-diaminopimelate synthetase (EC 6.3.2.13), no gene assigned. MetaNetX MNXR5186.
- D-Alanyl-D-alanine + ATP + UDP-N-acetylmuramoyl-L-alanyl-D-gamma-glutamyl-meso-2,6-diaminopimelate => ADP + H+ + phosphate + UDP-N-acetylmuramoyl-L-alanyl-D-glutamyl-meso-2,6-diaminopimeloyl-D-alanyl-D-alanine in the cytosol. UDP-N-acetylmuramoyl-L-alanyl-D-glutamyl-meso-2,6-diaminopimeloyl-D-alanyl-D-alanine synthetase (EC 6.3.2.15), no gene assigned. MetaNetX MNXR5251.
- Farnesyl diphosphate + 8 Isopentenyl diphosphate => 8 Diphosphate + Undecaprenyl diphosphate in the cytosol. Undecaprenyl diphosphate synthase (EC 2.5.1.31), encoded by DH41_RS12925. MetaNetX MNXR55990.
- 2-Octaprenyl-6-methoxy-1,4-benzoquinone + S-Adenosyl-L-methionine => 2-Octaprenyl-3-methyl-6-methoxy-1,4-benzoquinone + S-Adenosyl-L-homocysteine + H+ in the cytosol. URFGTT (EC 2.1.1.-), encoded by 931434.3.1935_13.peg or 931434.3.796_13.peg. MetaNetX MNXR56039.

Genes: DH41_RS10420, DH41_RS11295, DH41_RS11290, DH41_RS11285, DH41_RS11280, DH41_RS09905, 931434.3.2409_5_4.peg, DH41_RS13165, DH41_RS13380, DH41_RS12770, DH41_RS11685, DH41_RS12540, DH41_RS15525, DH41_RS13855, 931434.3.2626_3.peg, 931434.3.319_3.peg, DH41_RS09545, DH41_RS18610, DH41_RS09550, DH41_RS16585, DH41_RS09895, DH41_RS09900, DH41_RS16580, DH41_RS07725, DH41_RS13695, DH41_RS12545, DH41_RS15575, DH41_RS10375, DH41_RS10115, DH41_RS12925, 931434.3.1935_13.peg, 931434.3.796_13.peg